One subsystem of AGORA2 Escherichia coli PA22, a genome-scale metabolic model of Escherichia coli PA22, version 2.01: 126 reactions and 10 genes.

1. 2-methylpropionyl-ACPmalonyl-[acyl-carrier-protein] C-acyltransferase (decarboxylating), EC 2.3.1.41
   2-methylpropionyl-ACP,isobutyryl-ACP + H+ + Malonyl-[acyl-carrier protein] => 4-methyl-3-oxo-pentanoyl-ACP + acyl carrier protein + CO2  (cytosol)
   Genes: (ECPA22_RS18095 or ECPA22_RS18885) and ECPA22_RS18115

2. 4-methyl-3-oxo-pentanoyl-ACPNADP+ oxidoreductase, EC 1.1.1.100
   4-methyl-3-oxo-pentanoyl-ACP + H+ + NADPH <=> 4-methyl-3-hydroxy-pentanoyl-ACP + NADP+  (cytosol)
   Genes: ECPA22_RS18105 or ECPA22_RS18905

3. 3-methylbutanoyl-ACPmalonyl-[acyl-carrier-protein] C-acyltransferase (decarboxylating), EC 2.3.1.41
   3-methylbutanoyl-ACP,isovaleryl-ACP + H+ + Malonyl-[acyl-carrier protein] => 5-methyl-3-oxo-hexanoyl-ACP + acyl carrier protein + CO2  (cytosol)
   Genes: ECPA22_RS18115 and (ECPA22_RS18095 or ECPA22_RS18885)

4. 5-methyl-3-oxo-hexanoyl-ACPNADP+ oxidoreductase, EC 1.1.1.100
   5-methyl-3-oxo-hexanoyl-ACP + H+ + NADPH <=> 5-methyl-3-hydroxy-hexanoyl-ACP + NADP+  (cytosol)
   Genes: ECPA22_RS18905 or ECPA22_RS18105

5. 5-methyl-3-hydroxy-hexanoyl-ACP hydro-lyase, EC 4.2.1.59
   5-methyl-3-hydroxy-hexanoyl-ACP => 5-methyl-trans-hex-2-enoyl-ACP + H2O  (cytosol)

6. 5-methyl-trans-hex-2-enoyl-ACPNAD+ oxidoreductase (A-specific), EC 1.3.1.9
   5-methyl-trans-hex-2-enoyl-ACP + H+ + NADH => 5-methyl-hexanoyl-ACP + NAD+  (cytosol)
   Genes: ECPA22_RS16380

7. 5-methyl-hexanoyl-ACPmalonyl-[acyl-carrier-protein] C-acyltransferase (decarboxylating), EC 2.3.1.41
   5-methyl-hexanoyl-ACP + H+ + Malonyl-[acyl-carrier protein] => 7-methyl-3-oxo-octanoyl-ACP + acyl carrier protein + CO2  (cytosol)
   Genes: ECPA22_RS18115 and (ECPA22_RS18885 or ECPA22_RS18095)

8. 7-methyl-3-oxo-octanoyl-ACPNADP+ oxidoreductase, EC 1.1.1.100
   7-methyl-3-oxo-octanoyl-ACP + H+ + NADPH <=> 7-methyl-3-hydroxy-octanoyl-ACP + NADP+  (cytosol)
   Genes: ECPA22_RS18105 or ECPA22_RS18905

9. 7-methyl-3-hydroxy-octanoyl-ACP hydro-lyase, EC 4.2.1.59
   7-methyl-3-hydroxy-octanoyl-ACP => 7-methyl-trans-oct-2-enoyl-ACP + H2O  (cytosol)

10. 7-methyl-trans-oct-2-enoyl-ACPNAD+ oxidoreductase (A-specific), EC 1.3.1.9
   7-methyl-trans-oct-2-enoyl-ACP + H+ + NADH => 7-methyl-octanoyl-ACP + NAD+  (cytosol)
   Genes: ECPA22_RS16380

11. 7-methyl-octanoyl-ACPmalonyl-[acyl-carrier-protein] C-acyltransferase (decarboxylating), EC 2.3.1.41
   7-methyl-octanoyl-ACP + H+ + Malonyl-[acyl-carrier protein] => 9-methyl-3-oxo-decanoyl-ACP + acyl carrier protein + CO2  (cytosol)
   Genes: (ECPA22_RS18095 or ECPA22_RS18885) and ECPA22_RS18115

12. 9-methyl-3-oxo-decanoyl-ACPNADP+ oxidoreductase, EC 1.1.1.100
   9-methyl-3-oxo-decanoyl-ACP + H+ + NADPH <=> 9-methyl-3-hydroxy-decanoyl-ACP + NADP+  (cytosol)
   Genes: ECPA22_RS18905 or ECPA22_RS18105

13. 9-methyl-3-hydroxy-decanoyl-ACP hydro-lyase, EC 4.2.1.59
   9-methyl-3-hydroxy-decanoyl-ACP => 9-methyl-trans-dec-2-enoyl-ACP + H2O  (cytosol)

14. 9-methyl-trans-dec-2-enoyl-ACPNAD+ oxidoreductase (A-specific), EC 1.3.1.9
   9-methyl-trans-dec-2-enoyl-ACP + H+ + NADH => 9-methyl-decanoyl-ACP + NAD+  (cytosol)
   Genes: ECPA22_RS16380

15. 9-methyl-decanoyl-ACPmalonyl-[acyl-carrier-protein] C-acyltransferase (decarboxylating), EC 2.3.1.41
   9-methyl-decanoyl-ACP + H+ + Malonyl-[acyl-carrier protein] => 11-methyl-3-oxo-dodecanoyl-ACP + acyl carrier protein + CO2  (cytosol)
   Genes: (ECPA22_RS18885 or ECPA22_RS18095) and ECPA22_RS18115

16. 11-methyl-3-oxo-dodecanoyl-ACPNADP+ oxidoreductase, EC 1.1.1.100
   11-methyl-3-oxo-dodecanoyl-ACP + H+ + NADPH <=> 11-methyl-3-hydroxy-dodecanoyl-ACP + NADP+  (cytosol)
   Genes: ECPA22_RS18105 or ECPA22_RS18905

17. 11-methyl-3-hydroxy-dodecanoyl-ACP hydro-lyase, EC 4.2.1.59
   11-methyl-3-hydroxy-dodecanoyl-ACP => 11-methyl-trans-dodec-2-enoyl-ACP + H2O  (cytosol)

18. 11-methyl-trans-dodec-2-enoyl-ACPNAD+ oxidoreductase (A-specific), EC 1.3.1.9
   11-methyl-trans-dodec-2-enoyl-ACP + H+ + NADH => 11-methyl-dodecanoyl-ACP + NAD+  (cytosol)
   Genes: ECPA22_RS16380

19. 11-methyl-dodecanoyl-ACPmalonyl-[acyl-carrier-protein] C-acyltransferase (decarboxylating), EC 2.3.1.41
   11-methyl-dodecanoyl-ACP + H+ + Malonyl-[acyl-carrier protein] => 13-methyl-3-oxo-tetra-decanoyl-ACP + acyl carrier protein + CO2  (cytosol)
   Genes: (ECPA22_RS18095 or ECPA22_RS18885) and ECPA22_RS18115

20. 13-methyl-3-oxo-tetra-decanoyl-ACPNADP+ oxidoreductase, EC 1.1.1.100
   13-methyl-3-oxo-tetra-decanoyl-ACP + H+ + NADPH <=> 13-methyl-3-hydroxy-tetra-decanoyl-ACP + NADP+  (cytosol)
   Genes: ECPA22_RS18105 or ECPA22_RS18905

21. 13-methyl-3-hydroxy-tetra-decanoyl-ACP hydro-lyase, EC 4.2.1.59
   13-methyl-3-hydroxy-tetra-decanoyl-ACP => 13-methyl-trans-tetra-dec-2-enoyl-ACP + H2O  (cytosol)

22. 13-methyl-trans-tetra-dec-2-enoyl-ACPNAD+ oxidoreductase (A-specific), EC 1.3.1.9
   13-methyl-trans-tetra-dec-2-enoyl-ACP + H+ + NADH => 13-methyl-tetra-decanoyl-ACP + NAD+  (cytosol)
   Genes: ECPA22_RS16380

23. 13-methyl-tetra-decanoyl-ACPmalonyl-[acyl-carrier-protein] C-acyltransferase (decarboxylating), EC 2.3.1.41
   13-methyl-tetra-decanoyl-ACP + H+ + Malonyl-[acyl-carrier protein] => 15-methyl-3-oxo-hexa-decanoyl-ACP + acyl carrier protein + CO2  (cytosol)
   Genes: ECPA22_RS18115 and (ECPA22_RS18095 or ECPA22_RS18885)

24. 15-methyl-3-oxo-hexa-decanoyl-ACPNADP+ oxidoreductase, EC 1.1.1.100
   15-methyl-3-oxo-hexa-decanoyl-ACP + H+ + NADPH <=> 15-methyl-3-hydroxy-hexa-decanoyl-ACP + NADP+  (cytosol)
   Genes: ECPA22_RS18905 or ECPA22_RS18105

25. 15-methyl-3-hydroxy-hexa-decanoyl-ACP hydro-lyase, EC 4.2.1.59
   15-methyl-3-hydroxy-hexa-decanoyl-ACP => 15-methyl-trans-hexa-dec-2-enoyl-ACP + H2O  (cytosol)

26. 15-methyl-trans-hexa-dec-2-enoyl-ACPNAD+ oxidoreductase (A-specific), EC 1.3.1.9
   15-methyl-trans-hexa-dec-2-enoyl-ACP + H+ + NADH => 15-methyl-hexa-decanoyl-ACP + NAD+  (cytosol)
   Genes: ECPA22_RS16380

27. 4-methyl-3-oxo-hexanoyl-ACPmalonyl-[acyl-carrier-protein] C-acyltransferase (decarboxylating), EC 2.3.1.41
   2-methylbutanoyl-ACP,2-methylbutyryl-ACP + H+ + Malonyl-[acyl-carrier protein] => 4-methyl-3-oxo-hexanoyl-ACP + acyl carrier protein + CO2  (cytosol)
   Genes: ECPA22_RS18115 and (ECPA22_RS18885 or ECPA22_RS18095)

28. 4-methyl-3-oxo-hexanoyl-ACPNADP+ oxidoreductase, EC 1.1.1.100
   4-methyl-3-oxo-hexanoyl-ACP + H+ + NADPH <=> 4-methyl-3-hydroxy-hexanoyl-ACP + NADP+  (cytosol)
   Genes: ECPA22_RS18905 or ECPA22_RS18105

29. 4-methyl-3-hydroxy-hexanoyl-ACP hydro-lyase, EC 4.2.1.59
   4-methyl-3-hydroxy-hexanoyl-ACP => 4-methyl-trans-hex-2-enoyl-ACP + H2O  (cytosol)

30. 4-methyl-trans-hex-2-enoyl-ACPNAD+ oxidoreductase (A-specific), EC 1.3.1.9
   4-methyl-trans-hex-2-enoyl-ACP + H+ + NADH => 4-methyl-hexanoyl-ACP + NAD+  (cytosol)
   Genes: ECPA22_RS16380

31. 4-methyl-hexanoyl-ACPmalonyl-[acyl-carrier-protein] C-acyltransferase (decarboxylating), EC 2.3.1.41
   4-methyl-hexanoyl-ACP + H+ + Malonyl-[acyl-carrier protein] => 6-methyl-3-oxo-octanoyl-ACP + acyl carrier protein + CO2  (cytosol)
   Genes: ECPA22_RS18115 and (ECPA22_RS18095 or ECPA22_RS18885)

32. 6-methyl-3-oxo-octanoyl-ACPNADP+ oxidoreductase, EC 1.1.1.100
   6-methyl-3-oxo-octanoyl-ACP + H+ + NADPH <=> 6-methyl-3-hydroxy-octanoyl-ACP + NADP+  (cytosol)
   Genes: ECPA22_RS18905 or ECPA22_RS18105

33. 6-methyl-3-hydroxy-octanoyl-ACP hydro-lyase, EC 4.2.1.59
   6-methyl-3-hydroxy-octanoyl-ACP => 6-methyl-trans-oct-2-enoyl-ACP + H2O  (cytosol)

34. 6-methyl-trans-oct-2-enoyl-ACPNAD+ oxidoreductase (A-specific), EC 1.3.1.9
   6-methyl-trans-oct-2-enoyl-ACP + H+ + NADH => 6-methyl-octanoyl-ACP + NAD+  (cytosol)
   Genes: ECPA22_RS16380

35. 6-methyl-octanoyl-ACPmalonyl-[acyl-carrier-protein] C-acyltransferase (decarboxylating), EC 2.3.1.41
   6-methyl-octanoyl-ACP + H+ + Malonyl-[acyl-carrier protein] => 8-methyl-3-oxo-decanoyl-ACP + acyl carrier protein + CO2  (cytosol)
   Genes: ECPA22_RS18115 and (ECPA22_RS18885 or ECPA22_RS18095)

36. 8-methyl-3-oxo-decanoyl-ACPNADP+ oxidoreductase, EC 1.1.1.100
   8-methyl-3-oxo-decanoyl-ACP + H+ + NADPH <=> 8-methyl-3-hydroxy-decanoyl-ACP + NADP+  (cytosol)
   Genes: ECPA22_RS18105 or ECPA22_RS18905

37. 8-methyl-3-hydroxy-decanoyl-ACP hydro-lyase, EC 4.2.1.59
   8-methyl-3-hydroxy-decanoyl-ACP => 8-methyl-trans-dec-2-enoyl-ACP + H2O  (cytosol)

38. 8-methyl-trans-dec-2-enoyl-ACPNAD+ oxidoreductase (A-specific), EC 1.3.1.9
   8-methyl-trans-dec-2-enoyl-ACP + H+ + NADH => 8-methyl-decanoyl-ACP + NAD+  (cytosol)
   Genes: ECPA22_RS16380

39. 8-methyl-decanoyl-ACPmalonyl-[acyl-carrier-protein] C-acyltransferase (decarboxylating), EC 2.3.1.41
   8-methyl-decanoyl-ACP + H+ + Malonyl-[acyl-carrier protein] => 10-methyl-3-oxo-dodecanoyl-ACP + acyl carrier protein + CO2  (cytosol)
   Genes: (ECPA22_RS18095 or ECPA22_RS18885) and ECPA22_RS18115

40. 10-methyl-3-oxo-dodecanoyl-ACPNADP+ oxidoreductase, EC 1.1.1.100
   10-methyl-3-oxo-dodecanoyl-ACP + H+ + NADPH <=> 10-methyl-3-hydroxy-dodecanoyl-ACP + NADP+  (cytosol)
   Genes: ECPA22_RS18905 or ECPA22_RS18105

41. 10-methyl-3-hydroxy-dodecanoyl-ACP hydro-lyase, EC 4.2.1.59
   10-methyl-3-hydroxy-dodecanoyl-ACP => 10-methyl-trans-dodec-2-enoyl-ACP + H2O  (cytosol)

42. 10-methyl-trans-dodec-2-enoyl-ACPNAD+ oxidoreductase (A-specific), EC 1.3.1.9
   10-methyl-trans-dodec-2-enoyl-ACP + H+ + NADH => 10-methyl-dodecanoyl-ACP + NAD+  (cytosol)
   Genes: ECPA22_RS16380

43. 10-methyl-dodecanoyl-ACPmalonyl-[acyl-carrier-protein] C-acyltransferase (decarboxylating), EC 2.3.1.41
   10-methyl-dodecanoyl-ACP + H+ + Malonyl-[acyl-carrier protein] => 12-methyl-3-oxo-tetra-decanoyl-ACP + acyl carrier protein + CO2  (cytosol)
   Genes: (ECPA22_RS18885 or ECPA22_RS18095) and ECPA22_RS18115

44. 12-methyl-3-oxo-tetra-decanoyl-ACPNADP+ oxidoreductase, EC 1.1.1.100
   12-methyl-3-oxo-tetra-decanoyl-ACP + H+ + NADPH <=> 12-methyl-3-hydroxy-tetra-decanoyl-ACP + NADP+  (cytosol)
   Genes: ECPA22_RS18905 or ECPA22_RS18105

45. 12-methyl-3-hydroxy-tetra-decanoyl-ACP hydro-lyase, EC 4.2.1.59
   12-methyl-3-hydroxy-tetra-decanoyl-ACP => 12-methyl-trans-tetra-dec-2-enoyl-ACP + H2O  (cytosol)

46. 12-methyl-trans-tetra-dec-2-enoyl-ACPNAD+ oxidoreductase (A-specific), EC 1.3.1.9
   12-methyl-trans-tetra-dec-2-enoyl-ACP + H+ + NADH => 12-methyl-tetra-decanoyl-ACP + NAD+  (cytosol)
   Genes: ECPA22_RS16380

47. 12-methyl-tetra-decanoyl-ACPmalonyl-[acyl-carrier-protein] C-acyltransferase (decarboxylating), EC 2.3.1.41
   12-methyl-tetra-decanoyl-ACP + H+ + Malonyl-[acyl-carrier protein] => 14-methyl-3-oxo-hexa-decanoyl-ACP + acyl carrier protein + CO2  (cytosol)
   Genes: ECPA22_RS18115 and (ECPA22_RS18095 or ECPA22_RS18885)

48. 14-methyl-3-oxo-hexa-decanoyl-ACPNADP+ oxidoreductase, EC 1.1.1.100
   14-methyl-3-oxo-hexa-decanoyl-ACP + H+ + NADPH <=> 14-methyl-3-hydroxy-hexa-decanoyl-ACP + NADP+  (cytosol)
   Genes: ECPA22_RS18105 or ECPA22_RS18905

49. 14-methyl-3-hydroxy-hexa-decanoyl-ACP hydro-lyase, EC 4.2.1.59
   14-methyl-3-hydroxy-hexa-decanoyl-ACP => 14-methyl-trans-hexa-dec-2-enoyl-ACP + H2O  (cytosol)

50. 14-methyl-trans-hexa-dec-2-enoyl-ACPNAD+ oxidoreductase (A-specific), EC 1.3.1.9
   14-methyl-trans-hexa-dec-2-enoyl-ACP + H+ + NADH => 14-methyl-hexa-decanoyl-ACP + NAD+  (cytosol)
   Genes: ECPA22_RS16380

51. 10-methyl-trans-undec-2-enoyl-ACPNAD+ oxidoreductase (A-specific), EC 1.3.1.9
   10-methyl-trans-undec-2-enoyl-ACP + H+ + NADH => 10-methyl-undecanoyl-ACP + NAD+  (cytosol)
   Genes: ECPA22_RS16380

52. 10-methyl-undecanoyl-ACPmalonyl-[acyl-carrier-protein] C-acyltransferase (decarboxylating), EC 2.3.1.41
   10-methyl-undecanoyl-ACP + H+ + Malonyl-[acyl-carrier protein] => 12-methyl-3-oxo-tridecanoyl-ACP + acyl carrier protein + CO2  (cytosol)
   Genes: ECPA22_RS18115 and (ECPA22_RS18885 or ECPA22_RS18095)

53. 12-methyl-3-oxo-tridecanoyl-ACPNADP+ oxidoreductase, EC 1.1.1.100
   12-methyl-3-oxo-tridecanoyl-ACP + H+ + NADPH <=> 12-methyl-3-hydroxy-tridecanoyl-ACP + NADP+  (cytosol)
   Genes: ECPA22_RS18905 or ECPA22_RS18105

54. 12-methyl-trans-tridec-2-enoyl-ACPNAD+ oxidoreductase (A-specific), EC 1.3.1.9
   12-methyl-trans-tridec-2-enoyl-ACP + H+ + NADH => 12-methyl-tridecanoyl-ACP + NAD+  (cytosol)
   Genes: ECPA22_RS16380

55. 12-methyl-tridecanoyl-ACPmalonyl-[acyl-carrier-protein] C-acyltransferase (decarboxylating), EC 2.3.1.41
   12-methyl-tridecanoyl-ACP + H+ + Malonyl-[acyl-carrier protein] => 14-methyl-3-oxo-pentadecanoyl-ACP + acyl carrier protein + CO2  (cytosol)
   Genes: ECPA22_RS18115 and (ECPA22_RS18885 or ECPA22_RS18095)

56. 14-methyl-3-oxo-pentadecanoyl-ACPNADP+ oxidoreductase, EC 1.1.1.100
   14-methyl-3-oxo-pentadecanoyl-ACP + H+ + NADPH <=> 14-methyl-3-hydroxy-pentadecanoyl-ACP + NADP+  (cytosol)
   Genes: ECPA22_RS18105 or ECPA22_RS18905

57. 14-methyl-trans-pentadec-2-enoyl-ACPNAD+ oxidoreductase (A-specific), EC 1.3.1.9
   14-methyl-trans-pentadec-2-enoyl-ACP + H+ + NADH => 14-methyl-pentadecanoyl-ACP + NAD+  (cytosol)
   Genes: ECPA22_RS16380

58. 4-methyl-trans-pent-2-enoyl-ACPNAD+ oxidoreductase (A-specific), EC 1.3.1.9
   4-methyl-trans-pent-2-enoyl-ACP + H+ + NADH => 4-methyl-pentanoyl-ACP + NAD+  (cytosol)
   Genes: ECPA22_RS16380

59. 4-methyl-pentanoyl-ACPmalonyl-[acyl-carrier-protein] C-acyltransferase (decarboxylating), EC 2.3.1.41
   4-methyl-pentanoyl-ACP + H+ + Malonyl-[acyl-carrier protein] => 6-methyl-3-oxo-heptanoyl-ACP + acyl carrier protein + CO2  (cytosol)
   Genes: ECPA22_RS18115 and (ECPA22_RS18885 or ECPA22_RS18095)

60. 6-methyl-3-oxo-heptanoyl-ACPNADP+ oxidoreductase, EC 1.1.1.100
   6-methyl-3-oxo-heptanoyl-ACP + H+ + NADPH <=> 6-methyl-3-hydroxy-heptanoyl-ACP + NADP+  (cytosol)
   Genes: ECPA22_RS18905 or ECPA22_RS18105

61. 6-methyl-trans-hept-2-enoyl-ACPNAD+ oxidoreductase (A-specific), EC 1.3.1.9
   6-methyl-trans-hept-2-enoyl-ACP + H+ + NADH => 6-methyl-heptanoyl-ACP + NAD+  (cytosol)
   Genes: ECPA22_RS16380

62. 6-methyl-heptanoyl-ACPmalonyl-[acyl-carrier-protein] C-acyltransferase (decarboxylating), EC 2.3.1.41
   6-methyl-heptanoyl-ACP + H+ + Malonyl-[acyl-carrier protein] => 8-methyl-3-oxo-nonanoyl-ACP + acyl carrier protein + CO2  (cytosol)
   Genes: (ECPA22_RS18095 or ECPA22_RS18885) and ECPA22_RS18115

63. 8-methyl-3-oxo-nonanoyl-ACPNADP+ oxidoreductase, EC 1.1.1.100
   8-methyl-3-oxo-nonanoyl-ACP + H+ + NADPH <=> 8-methyl-3-hydroxy-nonanoyl-ACP + NADP+  (cytosol)
   Genes: ECPA22_RS18105 or ECPA22_RS18905

64. 8-methyl-trans-non-2-enoyl-ACPNAD+ oxidoreductase (A-specific), EC 1.3.1.9
   8-methyl-trans-non-2-enoyl-ACP + H+ + NADH => 8-methyl-nonanoyl-ACP + NAD+  (cytosol)
   Genes: ECPA22_RS16380

65. 8-methyl-nonanoyl-ACPmalonyl-[acyl-carrier-protein] C-acyltransferase (decarboxylating), EC 2.3.1.41
   8-methyl-nonanoyl-ACP + H+ + Malonyl-[acyl-carrier protein] => 10-methyl-3-oxo-undecanoyl-ACP + acyl carrier protein + CO2  (cytosol)
   Genes: ECPA22_RS18115 and (ECPA22_RS18095 or ECPA22_RS18885)

66. 10-methyl-3-oxo-undecanoyl-ACPNADP+ oxidoreductase, EC 1.1.1.100
   10-methyl-3-oxo-undecanoyl-ACP + H+ + NADPH <=> 10-methyl-3-hydroxy-undecanoyl-ACP + NADP+  (cytosol)
   Genes: ECPA22_RS18105 or ECPA22_RS18905

67. 3-hydroxyacyl-CoA dehydratase (3-hydroxyisobutyryl-CoA), EC 4.2.1.17
   2-Methylprop-2-enoyl-CoA + H2O => (S)-3-Hydroxyisobutyryl-CoA  (cytosol)
   Genes: ECPA22_RS01830 or ECPA22_RS09930

68. 2-Methylprop-2-enoyl-CoA (2-Methylbut-2-enoyl-CoA), EC 4.2.1.17
   2-methylcrotonoyl-CoA(4-) + H2O <=> (2S,3S)-3-hydroxy-2-methylbutanoyl-CoA(4-)  (cytosol)
   Genes: ECPA22_RS09930 or ECPA22_RS01830

69. 3-hydroxyacyl-CoA dehydrogenase (2-Methylacetoacetyl-CoA), EC 1.1.1.35
   (2S,3S)-3-hydroxy-2-methylbutanoyl-CoA(4-) + NAD+ <=> 2-methylacetoacetyl-CoA(4-) + H+ + NADH  (cytosol)
   Genes: (ECPA22_RS01830 or ECPA22_RS09930) and unknown gene

70. Fatty-Acid- Coenzyme A Ligase (Tetradecanoate), EC 6.2.1.3
   ATP + CoA + tetradecanoate (n-C14:0) => AMP + Diphosphate + Tetradecanoyl-CoA (n-C14:0CoA)  (cytosol)
   Genes: ECPA22_RS13885

71. C160 Fatty Acid Activation, EC 6.2.1.3
   ATP + CoA + Hexadecanoate (n-C16:0) => AMP + Palmitoyl-CoA (n-C16:0CoA) + Diphosphate  (cytosol)
   Genes: ECPA22_RS13885

72. Fatty-Acid- Coenzyme A Ligase (Hexadecenoate)
   ATP + CoA + Hexadecenoate (n-C16:1) <=> AMP + Hexadecenoyl-CoA (n-C16:1CoA) + Diphosphate  (cytosol)
   Genes: ECPA22_RS13885

73. C180 Fatty Acid Activation, EC 6.2.1.3
   ATP + CoA + octadecanoate (n-C18:0) => AMP + Diphosphate + Stearoyl-CoA (n-C18:0CoA)  (cytosol)
   Genes: ECPA22_RS13885

74. C181 Fatty Acid Activation, EC 6.2.1.3
   ATP + CoA + octadecenoate (n-C18:1) => AMP + Octadecenoyl-CoA (n-C18:1CoA) + Diphosphate  (cytosol)
   Genes: ECPA22_RS13885

75. fatty-acid--CoA ligase (ANTEISO15), EC 6.2.1.3
   ATP + CoA + Fatty acid (Anteiso-C15:0) <=> fa4coa,Anteiso-C15:0 CoA Anteisopentadecanoyl-CoA + AMP + Diphosphate  (cytosol)
   Genes: ECPA22_RS13885

76. fatty-acid--CoA ligase (ANTEISO17), EC 6.2.1.3
   ATP + CoA + Fatty acid (Anteiso-C17:0) <=> fa12coa,Anteiso-C17:0 CoA Anteisoheptadecanoyl-CoA + AMP + Diphosphate  (cytosol)
   Genes: ECPA22_RS13885

77. fatty-acid--CoA ligase (ISO14), EC 6.2.1.3
   ATP + CoA + Fatty acid (Iso-C14:0) <=> AMP + fa1coa,Iso-C14:0 CoA Isotetradecanoyl-CoA + Diphosphate  (cytosol)
   Genes: ECPA22_RS13885

78. fatty-acid--CoA ligase (ISO15), EC 6.2.1.3
   ATP + CoA + Fatty acid (Iso-C15:0) <=> AMP + fa3coa,Iso-C15:0 CoA Isopentadecanoyl-CoA + Diphosphate  (cytosol)
   Genes: ECPA22_RS13885

79. fatty-acid--CoA ligase (ISO16), EC 6.2.1.3
   ATP + CoA + Fatty acid (iso-C16:0) <=> AMP + fa6coa,Iso-C16:0 CoA Isohexadecanoyl-CoA + Diphosphate  (cytosol)
   Genes: ECPA22_RS13885

80. fatty-acid--CoA ligase (ISO17), EC 6.2.1.3
   ATP + CoA + Fatty acid (Iso-C17:0) <=> AMP + fa11coa, Iso-C17:0 CoA Isoheptadecanoyl-CoA + Diphosphate  (cytosol)
   Genes: ECPA22_RS13885

81. 3-hydroxyacyl-CoA dehydrogenase (acetoacetyl-CoA), EC 1.1.1.35
   Acetoacetyl-CoA + H+ + NADH <=> (S)-3-hydroxybutanoyl-CoA(4-) + NAD+  (cytosol)
   Genes: (ECPA22_RS01830 or ECPA22_RS09930) and unknown gene

82. 3-hydroxyacyl-CoA dehydratase (3-hydroxybutanoyl-CoA), EC 4.2.1.17
   (S)-3-hydroxybutanoyl-CoA(4-) <=> crotonoyl-CoA(4-) + H2O  (cytosol)
   Genes: ECPA22_RS09930 or ECPA22_RS01830

83. 3-hydroxyacyl-CoA dehydrogenase (3-oxohexanoyl-CoA), EC 1.1.1.35
   3-Oxohexanoyl-CoA + H+ + NADH <=> (S)-3-Hydroxyhexanoyl-CoA + NAD+  (cytosol)
   Genes: (ECPA22_RS01830 or ECPA22_RS09930) and unknown gene

84. 3-hydroxyacyl-CoA dehydrogenase (3-oxooctanoyl-CoA), EC 1.1.1.35
   3-Oxooctanoyl-CoA + H+ + NADH <=> (S)-3-Hydroxyoctanoyl-CoA + NAD+  (cytosol)
   Genes: (ECPA22_RS09930 or ECPA22_RS01830) and unknown gene

85. 3-hydroxyacyl-CoA dehydratase (3-hydroxyoctanoyl-CoA), EC 4.2.1.17
   (S)-3-Hydroxyoctanoyl-CoA <=> H2O + trans-Oct-2-enoyl-CoA  (cytosol)
   Genes: ECPA22_RS09930 or ECPA22_RS01830

86. 3-hydroxyacyl-CoA dehydrogenase (3-oxodecanoyl-CoA), EC 1.1.1.35
   3-Oxodecanoyl-CoA + H+ + NADH <=> (S)-3-Hydroxydecanoyl-CoA + NAD+  (cytosol)
   Genes: (ECPA22_RS09930 or ECPA22_RS01830) and unknown gene

87. 3-hydroxyacyl-CoA dehydratase (3-hydroxydecanoyl-CoA), EC 4.2.1.17
   (S)-3-Hydroxydecanoyl-CoA <=> trans-Dec-2-enoyl-CoA + H2O  (cytosol)
   Genes: ECPA22_RS01830 or ECPA22_RS09930

88. 3-hydroxyacyl-CoA dehydrogenase (3-oxododecanoyl-CoA), EC 1.1.1.35
   3-Oxododecanoyl-CoA + H+ + NADH <=> (S)-3-Hydroxydodecanoyl-CoA + NAD+  (cytosol)
   Genes: unknown gene and (ECPA22_RS01830 or ECPA22_RS09930)

89. 3-hydroxyacyl-CoA dehydratase (3-hydroxydodecanoyl-CoA), EC 4.2.1.17
   (S)-3-Hydroxydodecanoyl-CoA <=> trans-Dodec-2-enoyl-CoA + H2O  (cytosol)
   Genes: ECPA22_RS01830 or ECPA22_RS09930

90. 3-hydroxyacyl-CoA dehydrogenase (3-oxotetradecanoyl-CoA), EC 1.1.1.35
   3-Oxotetradecanoyl-CoA + H+ + NADH <=> (S)-3-Hydroxytetradecanoyl-CoA + NAD+  (cytosol)
   Genes: (ECPA22_RS01830 or ECPA22_RS09930) and unknown gene

91. 3-hydroxyacyl-CoA dehydratase (3-hydroxytetradecanoyl-CoA), EC 4.2.1.17
   (S)-3-Hydroxytetradecanoyl-CoA <=> H2O + trans-Tetradec-2-enoyl-CoA  (cytosol)
   Genes: ECPA22_RS09930 or ECPA22_RS01830

92. 3-hydroxyacyl-CoA dehydrogenase (3-oxohexadecanoyl-CoA), EC 1.1.1.35
   3-oxopalmitoyl-CoA(4-) + H+ + NADH <=> (S)-3-Hydroxyhexadecanoyl-CoA + NAD+  (cytosol)
   Genes: unknown gene and (ECPA22_RS09930 or ECPA22_RS01830)

93. 3-hydroxyacyl-CoA dehydratase (3-hydroxyhexadecanoyl-CoA), EC 4.2.1.17
   (S)-3-Hydroxyhexadecanoyl-CoA <=> H2O + trans-Hexadec-2-enoyl-CoA  (cytosol)
   Genes: ECPA22_RS09930 or ECPA22_RS01830

94. 3-hydroxyadipyl-CoA dehydrogenase (NADH), EC 1.1.1.35
   (3S)-3-Hydroxyadipyl-CoA + NAD+ => H+ + NADH + 3-Oxoadipyl-CoA  (cytosol)
   Genes: unknown gene and (ECPA22_RS09930 or ECPA22_RS01830)

95. beta-ketoacyl-ACP synthase, EC 2.3.1.41
   Acetyl-ACP + H+ + Malonyl-[acyl-carrier protein] => acyl carrier protein + Acetoacetyl-ACP + CO2  (cytosol)
   Genes: ((ECPA22_RS18095 or ECPA22_RS18885) and ECPA22_RS18115) or ECPA22_RS10010

96. 3-oxoacyl-[acyl-carrier-protein] reductase (n-C4:0), EC 1.1.1.100
   Acetoacetyl-ACP + H+ + NADPH <=> (3R)-3-Hydroxyacyl-[acyl-carrier protein] + NADP+  (cytosol)
   Genes: ECPA22_RS18905 or ECPA22_RS18105

97. 3-hydroxyacyl-[acyl-carrier-protein] dehydratase (n-C4:0), EC 4.2.1.59
   (3R)-3-Hydroxyacyl-[acyl-carrier protein] => But-2-enoyl-[acyl-carrier protein] + H2O  (cytosol)

98. enoyl-[acyl-carrier-protein] reductase (NADH) (n-C4:0), EC 1.3.1.9
   But-2-enoyl-[acyl-carrier protein] + H+ + NADH => Butyryl-ACP (n-C4:0ACP) + NAD+  (cytosol)
   Genes: ECPA22_RS16380

99. 3-oxoacyl-[acyl-carrier-protein] synthase (n-C6:0), EC 2.3.1.41
   Butyryl-ACP (n-C4:0ACP) + H+ + Malonyl-[acyl-carrier protein] => 3-Oxohexanoyl-[acyl-carrier protein] + acyl carrier protein + CO2  (cytosol)
   Genes: ((ECPA22_RS18885 or ECPA22_RS18095) and ECPA22_RS18115) or ECPA22_RS10010

100. 3-oxoacyl-[acyl-carrier-protein] reductase (n-C6:0), EC 1.1.1.100
   3-Oxohexanoyl-[acyl-carrier protein] + H+ + NADPH <=> (R)-3-Hydroxyhexanoyl-[acyl-carrier protein] + NADP+  (cytosol)
   Genes: ECPA22_RS18105 or ECPA22_RS18905

101. 3-hydroxyacyl-[acyl-carrier-protein] dehydratase (n-C6:0), EC 4.2.1.59
   (R)-3-Hydroxyhexanoyl-[acyl-carrier protein] => H2O + trans-Hex-2-enoyl-[acyl-carrier protein]  (cytosol)

102. enoyl-[acyl-carrier-protein] reductase (NADH) (n-C6:0), EC 1.3.1.9
   H+ + NADH + trans-Hex-2-enoyl-[acyl-carrier protein] => Hexanoyl-ACP (n-C6:0ACP) + NAD+  (cytosol)
   Genes: ECPA22_RS16380

103. 3-oxoacyl-[acyl-carrier-protein] synthase (n-C8:0), EC 2.3.1.41
   H+ + Hexanoyl-ACP (n-C6:0ACP) + Malonyl-[acyl-carrier protein] => 3-Oxooctanoyl-[acyl-carrier protein] + acyl carrier protein + CO2  (cytosol)
   Genes: ((ECPA22_RS18885 or ECPA22_RS18095) and ECPA22_RS18115) or ECPA22_RS10010

104. 3-oxoacyl-[acyl-carrier-protein] reductase (n-C8:0), EC 1.1.1.100
   3-Oxooctanoyl-[acyl-carrier protein] + H+ + NADPH <=> (R)-3-Hydroxyoctanoyl-[acyl-carrier protein] + NADP+  (cytosol)
   Genes: ECPA22_RS18905 or ECPA22_RS18105

105. 3-hydroxyacyl-[acyl-carrier-protein] dehydratase (n-C8:0), EC 4.2.1.59
   (R)-3-Hydroxyoctanoyl-[acyl-carrier protein] => H2O + trans-Oct-2-enoyl-[acyl-carrier protein]  (cytosol)

106. enoyl-[acyl-carrier-protein] reductase (NADH) (n-C8:0), EC 1.3.1.9
   H+ + NADH + trans-Oct-2-enoyl-[acyl-carrier protein] => NAD+ + Octanoyl-ACP (n-C8:0ACP)  (cytosol)
   Genes: ECPA22_RS16380

107. 3-oxoacyl-[acyl-carrier-protein] synthase (n-C10:0), EC 2.3.1.41
   H+ + Malonyl-[acyl-carrier protein] + Octanoyl-ACP (n-C8:0ACP) => 3-Oxodecanoyl-[acyl-carrier protein] + acyl carrier protein + CO2  (cytosol)
   Genes: (ECPA22_RS18115 and (ECPA22_RS18885 or ECPA22_RS18095)) or ECPA22_RS10010

108. 3-oxoacyl-[acyl-carrier-protein] reductase (n-C10:0), EC 1.1.1.100
   3-Oxodecanoyl-[acyl-carrier protein] + H+ + NADPH <=> (R)-3-Hydroxydecanoyl-[acyl-carrier protein] + NADP+  (cytosol)
   Genes: ECPA22_RS18105 or ECPA22_RS18905

109. 3-hydroxyacyl-[acyl-carrier-protein] dehydratase (n-C10:0), EC 4.2.1.59
   (R)-3-Hydroxydecanoyl-[acyl-carrier protein] => H2O + trans-Dec-2-enoyl-[acyl-carrier protein]  (cytosol)

110. enoyl-[acyl-carrier-protein] reductase (NADH) (n-C10:0), EC 1.3.1.9
   H+ + NADH + trans-Dec-2-enoyl-[acyl-carrier protein] => Decanoyl-ACP (n-C10:0ACP) + NAD+  (cytosol)
   Genes: ECPA22_RS16380

111. 3-oxoacyl-[acyl-carrier-protein] synthase (n-C12:0), EC 2.3.1.41
   Decanoyl-ACP (n-C10:0ACP) + H+ + Malonyl-[acyl-carrier protein] => 3-Oxododecanoyl-[acyl-carrier protein] + acyl carrier protein + CO2  (cytosol)
   Genes: ((ECPA22_RS18885 or ECPA22_RS18095) and ECPA22_RS18115) or ECPA22_RS10010

112. 3-oxoacyl-[acyl-carrier-protein] reductase (n-C12:0), EC 1.1.1.100
   3-Oxododecanoyl-[acyl-carrier protein] + H+ + NADPH <=> (R)-3-Hydroxydodecanoyl-[acyl-carrier protein] + NADP+  (cytosol)
   Genes: ECPA22_RS18105 or ECPA22_RS18905

113. 3-hydroxyacyl-[acyl-carrier-protein] dehydratase (n-C12:0), EC 4.2.1.59
   (R)-3-Hydroxydodecanoyl-[acyl-carrier protein] => H2O + trans-Dodec-2-enoyl-[acyl-carrier protein]  (cytosol)

114. enoyl-[acyl-carrier-protein] reductase (NADH) (n-C12:0), EC 1.3.1.9
   H+ + NADH + trans-Dodec-2-enoyl-[acyl-carrier protein] => Dodecanoyl-ACP (n-C12:0ACP) + NAD+  (cytosol)
   Genes: ECPA22_RS16380

115. 3-oxoacyl-[acyl-carrier-protein] synthase (n-C14:0), EC 2.3.1.41
   Dodecanoyl-ACP (n-C12:0ACP) + H+ + Malonyl-[acyl-carrier protein] => 3-Oxotetradecanoyl-[acyl-carrier protein] + acyl carrier protein + CO2  (cytosol)
   Genes: (ECPA22_RS18115 and (ECPA22_RS18095 or ECPA22_RS18885)) or ECPA22_RS10010

116. 3-oxoacyl-[acyl-carrier-protein] reductase (n-C14:0), EC 1.1.1.100
   3-Oxotetradecanoyl-[acyl-carrier protein] + H+ + NADPH <=> (R)-3-Hydroxytetradecanoyl-[acyl-carrier protein] + NADP+  (cytosol)
   Genes: ECPA22_RS18105 or ECPA22_RS18905

117. 3-hydroxyacyl-[acyl-carrier-protein] dehydratase (n-C14:0), EC 4.2.1.59
   (R)-3-Hydroxytetradecanoyl-[acyl-carrier protein] => H2O + trans-Tetradec-2-enoyl-[acyl-carrier protein]  (cytosol)

118. enoyl-[acyl-carrier-protein] reductase (NADH) (n-C14:0), EC 1.3.1.9
   H+ + NADH + trans-Tetradec-2-enoyl-[acyl-carrier protein] => Myristoyl-ACP (n-C14:0ACP) + NAD+  (cytosol)
   Genes: ECPA22_RS16380

119. 3-oxoacyl-[acyl-carrier-protein] synthase (n-C16:0), EC 2.3.1.41
   H+ + Malonyl-[acyl-carrier protein] + Myristoyl-ACP (n-C14:0ACP) => 3-Oxohexadecanoyl-[acyl-carrier protein] + acyl carrier protein + CO2  (cytosol)
   Genes: ((ECPA22_RS18095 or ECPA22_RS18885) and ECPA22_RS18115) or ECPA22_RS10010

120. 3-oxoacyl-[acyl-carrier-protein] reductase (n-C16:0), EC 1.1.1.100
   3-Oxohexadecanoyl-[acyl-carrier protein] + H+ + NADPH <=> R-3-hydroxypalmitoyl-[acyl-carrier protein] + NADP+  (cytosol)
   Genes: ECPA22_RS18105 or ECPA22_RS18905

121. 3-hydroxyacyl-[acyl-carrier-protein] dehydratase (n-C16:0), EC 4.2.1.59
   R-3-hydroxypalmitoyl-[acyl-carrier protein] => H2O + trans-Hexadec-2-enoyl-[acyl-carrier protein]  (cytosol)

122. enoyl-[acyl-carrier-protein] reductase (NADH) (n-C16:0), EC 1.3.1.9
   H+ + NADH + trans-Hexadec-2-enoyl-[acyl-carrier protein] => NAD+ + Palmitoyl-ACP (n-C16:0ACP)  (cytosol)
   Genes: ECPA22_RS16380

123. 3-oxoacyl-[acyl-carrier-protein] synthase (n-C18:0), EC 2.3.1.41
   H+ + Malonyl-[acyl-carrier protein] + Palmitoyl-ACP (n-C16:0ACP) => 3-Oxooctadecanoyl-[acyl-carrier protein] + acyl carrier protein + CO2  (cytosol)
   Genes: ECPA22_RS18115 and (ECPA22_RS18885 or ECPA22_RS18095)

124. 3-oxoacyl-[acyl-carrier-protein] reductase (n-C18:0), EC 1.1.1.100
   3-Oxooctadecanoyl-[acyl-carrier protein] + H+ + NADPH <=> (R)-3-Hydroxyoctadecanoyl-[acyl-carrier protein] + NADP+  (cytosol)
   Genes: ECPA22_RS18905 or ECPA22_RS18105

125. 3-hydroxyacyl-[acyl-carrier-protein] dehydratase (n-C18:0), EC 4.2.1.59
   (R)-3-Hydroxyoctadecanoyl-[acyl-carrier protein] => H2O + trans-octadec-2-enoyl-[acyl-carrier protein]  (cytosol)

126. enoyl-[acyl-carrier-protein] reductase (NADH) (n-C18:0), EC 1.3.1.9
   H+ + NADH + trans-octadec-2-enoyl-[acyl-carrier protein] => NAD+ + Octadecanoyl-ACP (n-C18:0ACP)  (cytosol)
   Genes: ECPA22_RS16380

Subsystem: Fatty acid synthesis